# Nitrogen cycle - Achromobacter sp. HNDS-1
KEGG pathway achh01310
Organism: Achromobacter sp. HNDS-1 (Prokaryotes > Bacteria > Betaproteobacteria > Achromobacter)
Genes are placed on KEGG's reference pathway by orthology. The organism may not use every step.
Only part of this genome's gene assignments is listed here.
Class: Pathway map

This map is essentially the same as map00910 Nitrogen metabolism, but an emphasis here is how chemical compounds are transformed as a biogeochemical cycle and how different microorganisms are involved in specific transformation processes represented by KEGG module M numbers. They include: nitrogen fixation of converting atmospheric nitrogen to ammonia by diazotrophs, such as Rhizobium and Klebsiella, nitrification or oxidation of ammonia to nitrite and nitrate by denitrifying bacteria, such as Nitrosospira, denitrification or reduction of nitrate ultimately to molecular nitrogen by denitrifying bacteria, such as Pseudomonas, dissimilatory nitrate reduction from nitrate to ammonia by many bacteria including Enterobacteria, and annamox or anaerobic ammonium oxidation for conversion of nitrite and ammonium ion directly to molecular nitrogen by certain Planctomycetota. In the nitrogen cycle, eukaryotes are involved only in the energy-consuming assimilatory nitrate reduction. More details of organism groups responsible for each transformation step can be viewed from Taxonomy mapping.

Dissimilatory nitrate reduction, nitrate => ammonia (module M00530, complete in this genome):
1) Nitrate => Nitrite. Nitrite + Acceptor + H2O <=> Nitrate + Reduced acceptor (R00798, EC 1.7.99.-). Catalysed by nitrate reductase / nitrite oxidoreductase, beta subunit: narH (ABFG95_27345); nitrate reductase gamma subunit: narI (ABFG95_27355). Alternatively: Nitrate + Hydroquinone <=> Nitrite + Quinone + H2O (R09497, EC 1.7.5.1). Catalysed by nitrate reductase / nitrite oxidoreductase, beta subunit: narH; nitrate reductase gamma subunit: narI.
2) Nitrite => Ammonia. Ammonia + 3 NAD+ + 2 H2O <=> Nitrite + 3 NADH + 3 H+ (R00787, EC 1.7.1.15). Catalysed by nitrite reductase (NADH) large subunit: nirB (ABFG95_10185); nitrite reductase (NADH) small subunit: nirD (ABFG95_10180).

Modules complete in this genome:
Dissimilatory nitrate reduction, nitrate => ammonia (M00530)
